Tetracycline biosynthesis in Dehalobacter sp. CF
Subsystem of Path2Models BMID000000142800, a genome-scale metabolic model of Dehalobacter sp. CF. It holds 1 reaction and 4 genes.
The model assigns no subsystems; reactions are grouped by the KEGG pathway of their KEGG reaction, so a group may be only a fragment of its pathway. Arrows are two-way because the pipeline did not curate directions.

1. Acetyl-CoA:carbon-dioxide ligase (ADP-forming), EC 6.4.1.2
   H(+) + malonyl-CoA(5-) + ADP + phosphate ⇌ acetyl-CoA(4-) + ATP + bicarbonate  (intracellular)
   Genes: DCF50_p2715 or DCF50_p2716 or DCF50_p2717 or DCF50_p2719

Genes: DCF50_p2715, DCF50_p2716, DCF50_p2717, DCF50_p2719